# Biosynthesis of nucleotide sugars - Aliarcobacter skirrowii
KEGG pathway ask01250
Organism: Aliarcobacter skirrowii (Prokaryotes > Bacteria > Campylobacterota > Aliarcobacter)
Derived from the reference map by orthology, which does not show that the pathway is active here.
Class: Pathway map

## UDP-MurNAc biosynthesis, Fru-6P => UDP-MurNAc (module M00995, complete in this genome)
1) D-Fructose 6-phosphate => D-Glucosamine 6-phosphate. L-Glutamine + D-Fructose 6-phosphate <=> L-Glutamate + D-Glucosamine 6-phosphate (R00768, EC 2.6.1.16). Catalysed by glutamine---fructose-6-phosphate transaminase (isomerizing): glmS (EI285_02010).
2) D-Glucosamine 6-phosphate => alpha-D-Glucosamine 1-phosphate. alpha-D-Glucosamine 1-phosphate <=> D-Glucosamine 6-phosphate (R02060, EC 5.4.2.10). Catalysed by phosphoglucosamine mutase: EI285_00750.
3) alpha-D-Glucosamine 1-phosphate => N-Acetyl-alpha-D-glucosamine 1-phosphate. Acetyl-CoA + alpha-D-Glucosamine 1-phosphate <=> CoA + N-Acetyl-alpha-D-glucosamine 1-phosphate (R05332, EC 2.3.1.157). Catalysed by bifunctional UDP-N-acetylglucosamine pyrophosphorylase / glucosamine-1-phosphate N-acetyltransferase: glmU (EI285_09045).
4) N-Acetyl-alpha-D-glucosamine 1-phosphate => UDP-N-acetyl-alpha-D-glucosamine. UTP + N-Acetyl-alpha-D-glucosamine 1-phosphate <=> Diphosphate + UDP-N-acetyl-alpha-D-glucosamine (R00416, EC 2.7.7.23). Catalysed by bifunctional UDP-N-acetylglucosamine pyrophosphorylase / glucosamine-1-phosphate N-acetyltransferase: glmU.
5) UDP-N-acetyl-alpha-D-glucosamine => UDP-N-acetyl-3-(1-carboxyvinyl)-D-glucosamine. Phosphoenolpyruvate + UDP-N-acetyl-alpha-D-glucosamine <=> UDP-N-acetyl-3-(1-carboxyvinyl)-D-glucosamine + Orthophosphate (R00660, EC 2.5.1.7). Catalysed by UDP-N-acetylglucosamine 1-carboxyvinyltransferase: murA (EI285_04010).
6) UDP-N-acetyl-3-(1-carboxyvinyl)-D-glucosamine => UDP-N-acetylmuramate. UDP-N-acetylmuramate + NAD+ <=> UDP-N-acetyl-3-(1-carboxyvinyl)-D-glucosamine + NADH + H+ (R03191, EC 1.3.1.98). Catalysed by UDP-N-acetylmuramate dehydrogenase: EI285_09275. Alternatively: UDP-N-acetylmuramate + NADP+ <=> UDP-N-acetyl-3-(1-carboxyvinyl)-D-glucosamine + NADPH + H+ (R03192, EC 1.3.1.98). Catalysed by UDP-N-acetylmuramate dehydrogenase: EI285_09275.

## ADP-LDmanHep biosynthesis, sedoheptulose-7P => ADP-LDmanHep (module M00064, complete in this genome)
1) Sedoheptulose 7-phosphate <=> D-glycero-beta-D-manno-Heptose 7-phosphate (R05645, EC 5.3.1.28). Catalysed by D-sedoheptulose 7-phosphate isomerase: gmhA (EI285_06705).
2) D-glycero-beta-D-manno-Heptose 7-phosphate => D-glycero-beta-D-manno-Heptose 1,7-bisphosphate. ATP + D-glycero-beta-D-manno-Heptose 7-phosphate <=> ADP + D-glycero-beta-D-manno-Heptose 1,7-bisphosphate (R05646, EC 2.7.1.167). Catalysed by D-beta-D-heptose 7-phosphate kinase / D-beta-D-heptose 1-phosphate adenosyltransferase: rfaE1 (EI285_06700).
3) D-glycero-beta-D-manno-Heptose 1,7-bisphosphate => D-glycero-beta-D-manno-Heptose 1-phosphate. D-glycero-beta-D-manno-Heptose 1,7-bisphosphate + H2O <=> D-glycero-beta-D-manno-Heptose 1-phosphate + Orthophosphate (R05647, EC 3.1.3.82). Catalysed by D-glycero-D-manno-heptose 1,7-bisphosphate phosphatase: EI285_06690.
4) D-glycero-beta-D-manno-Heptose 1-phosphate => ADP-D-glycero-beta-D-manno-heptose. ATP + D-glycero-beta-D-manno-Heptose 1-phosphate <=> Diphosphate + ADP-D-glycero-beta-D-manno-heptose (R05644, EC 2.7.7.70). Catalysed by D-beta-D-heptose 7-phosphate kinase / D-beta-D-heptose 1-phosphate adenosyltransferase: rfaE1.
5) ADP-D-glycero-beta-D-manno-heptose <=> ADP-L-glycero-beta-D-manno-heptose (R05176, EC 5.1.3.20). Catalysed by ADP-L-glycero-D-manno-heptose 6-epimerase: rfaD (EI285_06695).

## CMP-KDO biosynthesis, ribulose-5P => CMP-KDO (module M00063, complete in this genome)
1) D-Ribulose 5-phosphate => D-Arabinose 5-phosphate. D-Arabinose 5-phosphate <=> D-Ribulose 5-phosphate (R01530, EC 5.3.1.13). Catalysed by arabinose-5-phosphate isomerase: EI285_00205.
2) D-Arabinose 5-phosphate => 3-Deoxy-D-manno-octulosonate 8-phosphate. 3-Deoxy-D-manno-octulosonate 8-phosphate + Orthophosphate <=> Phosphoenolpyruvate + D-Arabinose 5-phosphate + H2O (R03254, EC 2.5.1.55). Catalysed by 2-dehydro-3-deoxyphosphooctonate aldolase (KDO 8-P synthase): EI285_04000.
3) 3-Deoxy-D-manno-octulosonate 8-phosphate => 3-Deoxy-D-manno-octulosonate. 3-Deoxy-D-manno-octulosonate 8-phosphate + H2O <=> 3-Deoxy-D-manno-octulosonate + Orthophosphate (R03350, EC 3.1.3.45). Catalysed by 3-deoxy-D-manno-octulosonate 8-phosphate phosphatase (KDO 8-P phosphatase): EI285_03035.
4) 3-Deoxy-D-manno-octulosonate => CMP-3-deoxy-D-manno-octulosonate. CTP + 3-Deoxy-D-manno-octulosonate <=> Diphosphate + CMP-3-deoxy-D-manno-octulosonate (R03351, EC 2.7.7.38). Catalysed by 3-deoxy-manno-octulosonate cytidylyltransferase (CMP-KDO synthetase): kdsB (EI285_02890).

## dTDP-L-Rha biosynthesis, Glc-1P => dTDP-L-Rha (module M00793, complete in this genome)
1) D-Glucose 1-phosphate => dTDP-glucose. dTTP + D-Glucose 1-phosphate <=> Diphosphate + dTDP-glucose (R02328, EC 2.7.7.24). Catalysed by glucose-1-phosphate thymidylyltransferase: rfbA (EI285_05435).
2) dTDP-glucose => dTDP-4-oxo-6-deoxy-D-glucose. dTDP-glucose <=> dTDP-4-oxo-6-deoxy-D-glucose + H2O (R06513, EC 4.2.1.46). Catalysed by dTDP-glucose 4,6-dehydratase: rfbB (EI285_05415).
3) dTDP-4-oxo-6-deoxy-D-glucose <=> dTDP-4-dehydro-beta-L-rhamnose (R06514, EC 5.1.3.13). Catalysed by dTDP-4-dehydrorhamnose 3,5-epimerase: rfbC (EI285_05330), rfbC (EI285_05430).
4) dTDP-4-dehydro-beta-L-rhamnose => dTDP-L-rhamnose. dTDP-L-rhamnose + NADP+ <=> dTDP-4-dehydro-beta-L-rhamnose + NADPH + H+ (R02777, EC 1.1.1.133). Catalysed by dTDP-4-dehydrorhamnose reductase: rfbD (EI285_05425).

## GDP-L-Fuc biosynthesis, GDP-Man => GDP-L-Fuc (module M01016, complete in this genome)
1) GDP-mannose => GDP-4-dehydro-6-deoxy-D-mannose. GDP-mannose <=> GDP-4-dehydro-6-deoxy-D-mannose + H2O (R00888, EC 4.2.1.47). Catalysed by GDPmannose 4,6-dehydratase: gmd (EI285_05395).
2) GDP-4-dehydro-6-deoxy-D-mannose => GDP-L-fucose. GDP-L-fucose + NADP+ <=> GDP-4-dehydro-6-deoxy-D-mannose + NADPH + H+ (R05692, EC 1.1.1.271). Catalysed by GDP-L-fucose synthase: EI285_05390.

## GDP-D-Rha4N biosynthesis, Fru-6P => GDP-D-Rha4N (module M01006, partly present)
1) D-Fructose 6-phosphate <=> D-Mannose 6-phosphate. Reaction R00772. No gene is listed for this step.
2) D-Mannose 6-phosphate <=> D-Mannose 1-phosphate (R01818, EC 5.4.2.8). Catalysed by phosphomannomutase / phosphoglucomutase: EI285_04375.
3) D-Mannose 1-phosphate => GDP-mannose. GTP + D-Mannose 1-phosphate <=> Diphosphate + GDP-mannose (R00885, EC 2.7.7.13). Catalysed by mannose-1-phosphate guanylyltransferase: EI285_05405.
4) GDP-mannose => GDP-4-dehydro-6-deoxy-D-mannose. Reaction R00888 (gmd), as in step 1 of module M01016.
5) GDP-4-dehydro-6-deoxy-D-mannose => GDP-4-amino-4,6-dideoxy-alpha-D-mannose. Reaction R10460. No gene is listed for this step.

## UDP-Glc biosynthesis, Glc => UDP-Glc (module M00549, partly present)
1) alpha-D-Glucose => alpha-D-Glucose 6-phosphate. Reaction R01786 or R02189. No gene is listed for this step.
2) alpha-D-Glucose 6-phosphate => D-Glucose 1-phosphate. D-Glucose 1-phosphate <=> alpha-D-Glucose 6-phosphate (R00959, EC 5.4.2.2). Catalysed by phosphomannomutase / phosphoglucomutase: EI285_04375.
3) D-Glucose 1-phosphate => UDP-glucose. UTP + D-Glucose 1-phosphate <=> Diphosphate + UDP-glucose (R00289, EC 2.7.7.9). Catalysed by UTP--glucose-1-phosphate uridylyltransferase: galU (EI285_04370).

## GDP-DDmanHep biosynthesis, sedoheptulose-7P => GDP-DDmanHep (module M01028, partly present)
1) Sedoheptulose 7-phosphate <=> D-glycero-alpha-D-manno-Heptose 7-phosphate (R09769, EC 5.3.1.28). Catalysed by D-sedoheptulose 7-phosphate isomerase: gmhA.
2) D-glycero-alpha-D-manno-Heptose 7-phosphate => D-glycero-alpha-D-manno-Heptose 1,7-bisphosphate. Reaction R09770. No gene is listed for this step.
3) D-glycero-alpha-D-manno-Heptose 1,7-bisphosphate => D-glycero-alpha-D-manno-Heptose 1-phosphate. D-glycero-alpha-D-manno-Heptose 1,7-bisphosphate + H2O <=> D-glycero-alpha-D-manno-Heptose 1-phosphate + Orthophosphate (R09771, EC 3.1.3.83). Catalysed by D-glycero-D-manno-heptose 1,7-bisphosphate phosphatase: EI285_06690.
4) D-glycero-alpha-D-manno-Heptose 1-phosphate => GDP-D-glycero-alpha-D-manno-heptose. Reaction R09772. No gene is listed for this step.

## Further reactions
* UDP-N-acetyl-alpha-D-glucosamine => UDP-2-acetamido-2,6-dideoxy-beta-L-arabino-hexos-4-ulose. UDP-N-acetyl-alpha-D-glucosamine <=> UDP-2-acetamido-2,6-dideoxy-beta-L-arabino-hexos-4-ulose + H2O (R09697, EC 4.2.1.115). Catalysed by UDP-N-acetylglucosamine 4,6-dehydratase: pseB (EI285_09225).
* UDP-N-acetyl-alpha-D-glucosamine => UDP-2-acetamido-4-dehydro-2,6-dideoxyglucose. UDP-N-acetyl-alpha-D-glucosamine <=> UDP-2-acetamido-4-dehydro-2,6-dideoxyglucose + H2O (R10266, EC 4.2.1.135). Catalysed by UDP-N-acetylglucosamine 4,6-dehydratase: pglF (EI285_05325).
* Pseudaminic acid => CMP-pseudaminic acid. Pseudaminic acid + CTP <=> CMP-pseudaminic acid + Diphosphate (R09843, EC 2.7.7.81). Catalysed by pseudaminic acid cytidylyltransferase: pseF (EI285_09210).
* UDP-glucose => UDP-glucuronate. UDP-glucose + H2O + 2 NAD+ <=> UDP-glucuronate + 2 NADH + 2 H+ (R00286, EC 1.1.1.22). Catalysed by UDPglucose 6-dehydrogenase: EI285_06740.
* alpha-D-Glucose 6-phosphate <=> D-Fructose 6-phosphate (R13199, EC 5.3.1.9). Catalysed by glucose-6-phosphate isomerase: EI285_04365.

## Modules complete in this genome
* CMP-KDO biosynthesis, ribulose-5P => CMP-KDO (M00063)
* ADP-LDmanHep biosynthesis, sedoheptulose-7P => ADP-LDmanHep (M00064)
* dTDP-L-Rha biosynthesis, Glc-1P => dTDP-L-Rha (M00793)
* UDP-GlcNAc biosynthesis, prokaryotes, Fru-6P => UDP-GlcNAc (M00909)
* UDP-MurNAc biosynthesis, Fru-6P => UDP-MurNAc (M00995)
* GDP-L-Fuc biosynthesis, GDP-Man => GDP-L-Fuc (M01016)
